One subsystem of Generated by homology with MetaCyc database (JunGeng/Microbiota-D3), a genome-scale metabolic model of Ruminococcus sp.: 4 reactions and 6 genes.

1. citrate synthase, EC 2.3.3.16, 2.3.3.1
   acetyl-CoA + oxaloacetate + H2O → citrate + CoA + H+  (system)
   Genes: YP_007782190.1 or YP_007782932.1

2. 2,3-bisphosphoglycerate-independent phosphoglycerate mutase;2,3-bisphosphoglycerate-dependent phosphoglycerate mutase;cofactor-independent phosphoglycerate mutase, EC 5.4.2.12
   2-phospho-D-glycerate ⇌ 3-phospho-D-glycerate  (system)
   Genes: YP_007784845.1

3. enolase;phosphoglycerate enolase;phosphopyruvate hydratase, EC 4.2.1.11
   2-phospho-D-glycerate ⇌ phosphoenolpyruvate + H2O  (system)
   Genes: YP_007782162.1 or YP_007784616.1

4. isocitrate dehydrogenase;NADP-dependent isocitrate dehydrogenase;NADP+-dependent isocitrate dehydrogenase, EC 1.1.1.42
   NADP+ + D-threo-isocitrate ⇌ 2-oxoglutarate + CO2 + NADPH  (system)
   Genes: YP_007783063.1

Genes: YP_007782190.1, YP_007782932.1, YP_007784845.1, YP_007782162.1, YP_007784616.1, YP_007783063.1

Subsystem: ethylene biosynthesis V (engineered)